AGORA2 Streptococcus pneumoniae SP23 BS72: Peptide metabolism
Organism: Streptococcus pneumoniae SP23 BS72
18 reactions and 2 genes.

1. Hydrolysis of L-alanyl-L-aspartate, EC 3.4.11.23
   L-alanyl-L-aspartate + H2O ⇌ L-alanine + L-aspartate  (cytosol)
   Genes: CGSSP23BS72_RS22225 or CGSSP23BS72_RS13325

2. Hydrolysis of L-alanyl-L-glutamine, EC 3.4.11.23
   L-alanyl-L-glutamine + H2O ⇌ L-alanine + L-glutamine  (cytosol)
   Genes: CGSSP23BS72_RS22225 or CGSSP23BS72_RS13325

3. Hydrolysis of L-alanyl-L-glutamate, EC 3.4.11.23
   L-alanyl-L-glutamate + H2O ⇌ L-alanine + L-glutamate  (cytosol)
   Genes: CGSSP23BS72_RS22225 or CGSSP23BS72_RS13325

4. Hydrolysis of L-alanylglycine, EC 3.4.11.23
   L-alanylglycine + H2O ⇌ L-alanine + Glycine  (cytosol)
   Genes: CGSSP23BS72_RS22225 or CGSSP23BS72_RS13325

5. Hydrolysis of L-alanyl-L-histidine, EC 3.4.11.23
   L-alanyl-L-histidine + H2O ⇌ L-alanine + L-histidine  (cytosol)
   Genes: CGSSP23BS72_RS22225 or CGSSP23BS72_RS13325

6. Hydrolysis of L-alanyl-L-leucine, EC 3.4.11.23
   L-alanyl-L-leucine + H2O ⇌ L-alanine + L-leucine  (cytosol)
   Genes: CGSSP23BS72_RS22225 or CGSSP23BS72_RS13325

7. Hydrolysis of L-alanyl-L-threonine, EC 3.4.11.23
   L-alanyl-L-threonine + H2O ⇌ L-alanine + L-threonine  (cytosol)
   Genes: CGSSP23BS72_RS22225 or CGSSP23BS72_RS13325

8. Hydrolysis of L-methionyl-L-alanine, EC 3.4.11.23
   H2O + L-methionyl-L-alanine ⇌ L-alanine + L-methionine  (cytosol)
   Genes: CGSSP23BS72_RS22225 or CGSSP23BS72_RS13325

9. Hydrolysis of Glycyl-L-methionine, EC 3.4.11.23
   Glycyl-L-methionine + H2O ⇌ Glycine + L-methionine  (cytosol)
   Genes: CGSSP23BS72_RS22225 or CGSSP23BS72_RS13325

10. Hydrolysis of Glycyl-L-asparagine, EC 3.4.11.23
   Glycyl-L-asparagine + H2O ⇌ L-asparagine + Glycine  (cytosol)
   Genes: CGSSP23BS72_RS22225 or CGSSP23BS72_RS13325

11. Hydrolysis of Glycyl-L-aspartate, EC 3.4.11.23
   Glycyl-L-aspartate + H2O ⇌ L-aspartate + Glycine  (cytosol)
   Genes: CGSSP23BS72_RS22225 or CGSSP23BS72_RS13325

12. Hydrolysis of Glycyl-L-glutamine, EC 3.4.11.23
   Glycyl-L-glutamine + H2O ⇌ L-glutamine + Glycine  (cytosol)
   Genes: CGSSP23BS72_RS22225 or CGSSP23BS72_RS13325

13. Hydrolysis of Glycyl-L-glutamate, EC 3.4.11.23
   Glycyl-L-glutamate + H2O ⇌ L-glutamate + Glycine  (cytosol)
   Genes: CGSSP23BS72_RS22225 or CGSSP23BS72_RS13325

14. Hydrolysis of Glycylleucine, EC 3.4.11.2
   Glycylleucine + H2O ⇌ Glycine + L-leucine  (cytosol)
   Genes: CGSSP23BS72_RS22225 or CGSSP23BS72_RS13325

15. Hydrolysis of Glycylphenylalanine, EC 3.4.11.2
   Glycylphenylalanine + H2O ⇌ Glycine + L-phenylalanine  (cytosol)
   Genes: CGSSP23BS72_RS22225 or CGSSP23BS72_RS13325

16. Hydrolysis of Prolylglycine, EC 3.4.13.18
   Glycylproline + H2O ⇌ Glycine + L-proline  (cytosol)
   Genes: CGSSP23BS72_RS22225 or CGSSP23BS72_RS13325

17. Hydrolysis of Glycyl-L-tyrosine, EC 3.4.11.23
   Glycyl-L-tyrosine + H2O ⇌ Glycine + L-tyrosine  (cytosol)
   Genes: CGSSP23BS72_RS22225 or CGSSP23BS72_RS13325

18. Gly-Cys aminopeptidase
   Gly-Cys + H2O → L-cysteine + Glycine  (cytosol)
   Genes: CGSSP23BS72_RS22225 or CGSSP23BS72_RS13325

Genes: CGSSP23BS72_RS22225, CGSSP23BS72_RS13325